One subsystem of Path2Models BMID000000140660, a genome-scale metabolic model of Arcobacter butzleri (strain RM4018): 4 reactions and 1 gene.
The model assigns no subsystems; reactions are grouped by the KEGG pathway of their KEGG reaction, so a group may be only a fragment of its pathway. Arrows are two-way because the pipeline did not curate directions.

1. Plasmanylcholine 2-acylhydrolase, EC 3.1.1.4
   1-alkyl-sn-glycero-3-phosphocholine + fatty acid anion <=> 2-acyl-1-alkyl-sn-glycero-3-phosphocholine + H2O  (intracellular)
   Genes: ABU_RS04310
   KEGG R07387

2. Acyl-CoA:1-alkyl-sn-glycero-3-phosphocholine O-acyltransferase, EC 2.3.1.23, 2.3.1.63
   1-alkyl-sn-glycero-3-phosphocholine + acyl-CoA <=> CoA + 2-acyl-1-alkyl-sn-glycero-3-phosphocholine  (intracellular)
   Genes: ABU_RS04310
   KEGG R03438

3. Plasmenylethanolamine 2-acylhydrolase, EC 3.1.1.4
   1-(alk-1-enyl)-sn-glycero-3-phosphoethanolamine + fatty acid anion <=> 1-(alk-1-enyl)-2-acyl-sn-glycero-3-phosphoethanolamine + H2O  (intracellular)
   Genes: ABU_RS04310
   KEGG R07379

4. Acyl-CoA:1-alkenylglycerophosphoethanolamine O-acyltransferase, EC 2.3.1.121
   CoA + 1-(alk-1-enyl)-2-acyl-sn-glycero-3-phosphoethanolamine <=> acyl-CoA + 1-(alk-1-enyl)-sn-glycero-3-phosphoethanolamine  (intracellular)
   Genes: ABU_RS04310
   KEGG R04413

Subsystem: Ether lipid metabolism